Generated by homology with MetaCyc database (JunGeng/Microbiota-D3): UDP-N-acetyl-beta-L-quinovosamine biosynthesis
Organism: Parabacteroides distasonis ATCC 8503
4 reactions and 7 genes.

- UDP-N-acetyl-alpha-D-glucosamine => UDP-2-acetamido-2,6-dideoxy-beta-L-arabino-hex-4-ulose + H2O in the system. UDP-N-acetylglucosamine 4,6-dehydratase;UDP-N-acetylglucosamine 4,6-dehydratase (configuration-inverting) (EC 4.2.1.115), encoded by WP_008779393.1 or WP_011966070.1 or WP_041525641.1.
- UDP-2-acetamido-2,6-dideoxy-beta-L-arabino-hex-4-ulose => UDP-2-acetamido-2,6-dideoxy-beta-L-lyxo-4-hexulose in the system. UDP-2-acetamido-2,6-dideoxy-beta-L-arabino-hex-4-ulose 3-epimerase, encoded by WP_011966071.1 or WP_012056197.1. PMID 12464616.
- UDP-2-acetamido-2,6-dideoxy-beta-L-lyxo-4-hexulose + NADH-P-OR-NOP + H+ => UDP-N-acetyl-beta-L-rhamnosamine + NAD(P)+ in the system. UDP-N-acetyl-beta-L-rhamnosamine dehydrogenase, encoded by WP_011966071.1. PMID 12464616.
- UDP-N-acetyl-beta-L-rhamnosamine => UDP-N-acetyl-beta-L-quinovosamine in the system. UDP-N-acetyl-beta-L-rhamnosamine 2-epimerase, encoded by WP_011966072.1 or WP_012056198.1. PMID 14670712.